Lactobacillus plantarum strain RI-513 (Tjmoutinho/Lactobacillus): genome-scale metabolic model of Lactiplantibacillus plantarum
File 1590.382.xml in the GitHub repository Tjmoutinho/Lactobacillus.

The model has 1130 reactions, 1168 metabolites and 669 genes. Metabolites by compartment: cytosol 1065, extracellular 103.
The model file names no subsystems; reactions are grouped by the subsystem or pathway that their identifiers have in BiGG, VMH, KEGG or MetaCyc, so a group may be only a fragment of its pathway.

Subsystems (reactions, genes):
- Reactions with no subsystem: 288, 246
- Transport: 110, 117
- Exchange and demand reactions: 104, 0
- Purine metabolism: 46, 39
- Pyrimidine metabolism: 42, 39
- Glycolysis / Gluconeogenesis: 23, 43
- Arginine and proline metabolism: 21, 18
- Glycine, serine and threonine metabolism: 21, 29
- Cysteine and methionine metabolism: 18, 18
- Fatty acid biosynthesis: 18, 5
- Porphyrin and chlorophyll metabolism: 17, 4
- Galactose metabolism: 16, 21
- Phenylalanine, tyrosine and tryptophan biosynthesis: 16, 15
- Histidine metabolism: 15, 15
- Amino sugar and nucleotide sugar metabolism: 15, 19
- Alanine, aspartate and glutamate metabolism: 14, 20
- Pentose phosphate pathway: 14, 20
- Pentose and glucuronate interconversions: 13, 19
- Pantothenate and CoA biosynthesis: 11, 8
- One carbon pool by folate: 11, 7
- Folate biosynthesis: 10, 8
- Starch and sucrose metabolism: 10, 16
- Glycerophospholipid metabolism: 10, 10
- Terpenoid backbone biosynthesis: 9, 13
- Pyruvate metabolism: 9, 18
- Fructose and mannose metabolism: 9, 12
- Propanoate metabolism: 8, 13
- Riboflavin metabolism: 8, 6
- Thiamine metabolism: 8, 7
- Glyoxylate and dicarboxylate metabolism: 8, 8
- Nicotinate and nicotinamide metabolism: 8, 9
- Peptidoglycan biosynthesis: 7, 5
- Lysine biosynthesis: 7, 4
- Vitamin B6 metabolism: 7, 4
- Naphthalene degradation: 7, 6
- Ubiquinone and other terpenoid-quinone biosynthesis: 7, 8
- Primary bile acid biosynthesis: 6, 5
- Anthocyanin biosynthesis: 6, 1
- Glutathione metabolism: 5, 5
- Sphingolipid metabolism: 5, 4
- Streptomycin biosynthesis: 5, 6
- beta-Alanine metabolism: 4, 4
- Atrazine degradation: 4, 3
- Steroid biosynthesis: 4, 1
- Retinol metabolism: 4, 6
- Carbon fixation in photosynthetic organisms: 4, 6
- Glycerolipid metabolism: 4, 9
- Methane metabolism: 3, 5
- Phenylalanine metabolism: 3, 4
- Phosphonate and phosphinate metabolism: 3, 3
- Taurine and hypotaurine metabolism: 3, 6
- Inositol phosphate metabolism: 3, 2
- Geraniol degradation: 3, 1
- Lysine degradation: 3, 2
- Aminobenzoate degradation: 3, 2
- Valine, leucine and isoleucine degradation: 3, 1
- superpathway of chorismate metabolism: 3, 2
- Drug metabolism - cytochrome P450: 3, 5
- Tryptophan metabolism: 3, 2
- D-Glutamine and D-glutamate metabolism: 3, 3
- Limonene and pinene degradation: 2, 1
- Ascorbate and aldarate metabolism: 2, 2
- Arachidonic acid metabolism: 2, 1
- Ether lipid metabolism: 2, 1
- Polycyclic aromatic hydrocarbon degradation: 2, 1
- Chloroalkane and chloroalkene degradation: 2, 5
- Fatty Acid Degradation: 2, 5
- D-Alanine metabolism: 2, 2
- Carotenoid biosynthesis: 2, 2
- Glycosphingolipid biosynthesis - ganglio series: 2, 2
- Benzoate degradation: 2, 2
- Zeatin biosynthesis: 2, 1
- Drug metabolism - other enzymes: 2, 2
- Tyrosine metabolism: 2, 10
- Biosynthesis of siderophore group nonribosomal peptides: 1, 1
- S-adenosyl-L-methionine cycle I: 1, 1
- superpathway of purines degradation in plants: 1, 1
- homospermidine biosynthesis: 1, 1
- (aminomethyl)phosphonate degradation: 1, 1
- Tropane, piperidine and pyridine alkaloid biosynthesis: 1, 1
- 2-deoxy-D-glucose 6-phosphate degradation: 1, 1
- pyruvate fermentation to opines: 1, 1
- L-proline biosynthesis II (from arginine): 1, 4
- poly(ribitol phosphate) wall teichoic acid biosynthesis I (B. subtilis): 1, 1
- fructan biosynthesis: 1, 2
- glycerol degradation I: 1, 5
- citrate lyase activation: 1, 1
- Clavulanic acid biosynthesis: 1, 2
- Synthesis and degradation of ketone bodies: 1, 1
- Lipoic acid metabolism: 1, 2
- succinoglycan biosynthesis: 1, 3
- Flavone and flavonol biosynthesis: 1, 2
- Butanoate metabolism: 1, 1
- rubber biosynthesis: 1, 1
- Nitrogen metabolism: 1, 1
- sophoraflavanone G biosynthesis: 1, 1
- galactitol degradation: 1, 1
- glycerol degradation V: 1, 4
- heterolactic fermentation: 1, 2
- ATP biosynthesis: 1, 4
- Citrate cycle (TCA cycle): 1, 1
- Lipopolysaccharide biosynthesis: 1, 1
- superpathway of methylglyoxal degradation: 1, 2
- aerobic respiration I (cytochrome c): 1, 1
- dibenzothiophene desulfurization: 1, 3
- lactose degradation II: 1, 1
- Cyanoamino acid metabolism: 1, 1
- ophiobolin F biosynthesis: 1, 3
- Metabolism of xenobiotics by cytochrome P450: 1, 5
- L-methionine salvage from L-homocysteine: 1, 1
- L-lysine biosynthesis V: 1, 1
- Sesquiterpenoid and triterpenoid biosynthesis: 1, 1
- Styrene degradation: 1, 1
- C5-Branched dibasic acid metabolism: 1, 1
- sedoheptulose bisphosphate bypass: 1, 3
- pentose phosphate pathway (oxidative branch) I: 1, 1
- superpathway of pentose and pentitol degradation: 1, 1
- L-leucine degradation I: 1, 0
- L-isoleucine degradation I: 1, 0
- enterobacterial common antigen biosynthesis: 1, 0
- superpathway of ergosterol biosynthesis I: 1, 0

Biomass reaction GramPositiveBiomass auto biomass: 41.2914 ATP + 0.00793966 NAD + 0.00793966 NADP + 0.00793966 CoA + 0.00793966 FAD + 0.00793966 Pyridoxal phosphate + 0.00793966 S-Adenosyl-L-methionine + 0.261005 L-Glutamate + 0.00793966 Heme + 0.00793966 Mn2+ + 0.409331 Glycine + 0.00793966 Zn2+ + 0.267561 L-Alanine + 0.0424026 GTP + 0.323695 L-Lysine + 0.148326 L-Aspartate + 0.00793966 GSH + 0.00793966 Sulfate + 0.193398 L-Arginine + 0.0261242 CTP + 0.261005 L-Glutamine + 0.216753 L-Serine + 0.00793966 TPP + 0.00793966 Cu2+ + 0.113498 L-Methionine + 0.0282247 UTP + 0.00793966 Ca2+ + 0.0544956 L-Tryptophan + 0.176189 L-Phenylalanine + 41.257 H+ + 0.11104 L-Tyrosine + 0.056954 L-Cysteine + 0.00793966 Tetrahydrofolate + 0.00793966 Cl- + 0.34746 L-Leucine + 0.0149371 dATP + 0.00793966 Putrescine + 0.0819482 L-Histidine + 0.161028 L-Proline + 0.148326 L-Asparagine + 0.00793966 Co2+ + 0.307716 L-Valine + 0.186842 L-Threonine + 0.00793966 Calomide + 0.00793966 10-Formyltetrahydrofolate + 0.00793966 K+ + 0.00793966 Riboflavin + 0.0119378 dGTP + 0.00793966 Mg + 0.00793966 Spermidine + 0.270429 L-Isoleucine + 0.00793966 5-Methyltetrahydrofolate + 0.0119378 dCTP + 0.0149371 TTP + 0.00793966 Siroheme + 0.00180606 Bactoprenyl diphosphate + 0.00793966 Fe2+ + 0.00793966 fe3 + 0.00180606 tcam + 0.00793966 ACP + 0.00793966 2-Demethylmenaquinone 8 + 0.00793966 Menaquinone 8 + 0.00858713 phosphatidylethanolamine dioctadecanoyl + 0.00858713 Phosphatidylglycerol dioctadecanoyl + 0.00793966 Ubiquinone-8 + 0.00180606 Peptidoglycan polymer (n subunits) + 0.00180606 glycerol teichoic acid (n=45), linked, unsubstituted + 0.00180606 glycerol teichoic acid (n=45), linked, D-ala substituted + 0.00180606 glycerol teichoic acid (n=45), linked, glucose substituted + 0.00858713 Diisoheptadecanoylphosphatidylethanolamine + 0.00858713 Dianteisoheptadecanoylphosphatidylethanolamine + 0.00858713 Diisoheptadecanoylphosphatidylglycerol + 0.00858713 Dianteisoheptadecanoylphosphatidylglycerol + 0.00180606 Stearoyllipoteichoic acid (n=24), linked, unsubstituted + 0.00180606 Isoheptadecanoyllipoteichoic acid (n=24), linked, unsubstituted + 0.00180606 Anteisoheptadecanoyllipoteichoic acid (n=24), linked, unsubstituted + 0.00180606 Stearoyllipoteichoic acid (n=24), linked, glucose substituted + 0.00180606 Isoheptadecanoyllipoteichoic acid (n=24), linked, glucose substituted + 0.00180606 Anteisoheptadecanoyllipoteichoic acid (n=24), linked, glucose substituted + 0.00180606 Stearoyllipoteichoic acid (n=24), linked, N-acetyl-D-glucosamine + 0.00180606 Isoheptadecanoyllipoteichoic acid (n=24), linked, N-acetyl-D-glucosamine + 0.00180606 Anteisoheptadecanoyllipoteichoic acid (n=24), linked, N-acetyl-D-glucosamine + 0.00180606 Stearoyllipoteichoic acid (n=24), linked, D-alanine substituted + 0.00180606 Isoheptadecanoyllipoteichoic acid (n=24), linked, D-alanine substituted + 0.00180606 Anteisoheptadecanoyllipoteichoic acid (n=24), linked, D-alanine substituted + 0.00858713 Stearoylcardiolipin (B. subtilis) + 0.00858713 Isoheptadecanoylcardiolipin (B. subtilis) + 0.00858713 Anteisoheptadecanoylcardiolipin (B. subtilis) + Protein biosynthesis + DNA replication + RNA transcription => 45.354 H2O + 41.257 ADP + 41.2491 Phosphate + 0.184896 PPi + 0.00793966 Dimethylbenzimidazole + 0.00793966 Cobinamide + Biomass + 0.00793966 apo-ACP + 0.00722423 Peptidoglycan polymer (n-1 subunits)